Pyruvate metabolism in Staphylococcus sciuri subsp sciuri DSM 20345
Subsystem of AGORA2 Staphylococcus sciuri subsp sciuri DSM 20345, a genome-scale metabolic model of Staphylococcus sciuri subsp sciuri DSM 20345, version 2.01. It holds 19 reactions and 24 genes.

1. aldehyde dehydrogenase (aminoacetaldehyde, nad[c]) (AACGLYDH), EC 1.2.1.3
   Aminoacetaldehyde + H2O + NAD+ ⇌ Glycine + 2 H+ + NADH  (cytosol)
   Genes: Staphylococcus_sciuri_subsp_sciuri_DSM_20345__.RAST.CDS.522 or Staphylococcus_sciuri_subsp_sciuri_DSM_20345__.RAST.CDS.2631 or Staphylococcus_sciuri_subsp_sciuri_DSM_20345__.RAST.CDS.1112
   MetaNetX MNXR27865

2. Acetyl-CoA:carbon-dioxide ligase (ADP-forming) (ACCOACL), EC 6.4.1.2
   Acetyl-CoA + Carboxybiotin-carboxyl-carrier protein → Holocarboxylase (biotin covalent bound to Lys residue of apoC) + Malonyl-CoA  (cytosol)
   Genes: Staphylococcus_sciuri_subsp_sciuri_DSM_20345__.RAST.CDS.123 and Staphylococcus_sciuri_subsp_sciuri_DSM_20345__.RAST.CDS.124
   MetaNetX MNXR48676

3. 2-Oxogluterate synthase (AKGS), EC 1.2.4.2, 1.8.1.4, 2.3.1.61
   CO2 + NADH + Succinyl-CoA → 2-Oxoglutarate + CoA + NAD+  (cytosol)
   Genes: Staphylococcus_sciuri_subsp_sciuri_DSM_20345__.RAST.CDS.2143 or Staphylococcus_sciuri_subsp_sciuri_DSM_20345__.RAST.CDS.2144
   MetaNetX MNXR595

4. alcohol dehydrogenase (glycerol) (ALCD19), EC 1.1.1.1
   D-Glyceraldehyde + H+ + NADH ⇌ Glycerol + NAD+  (cytosol)
   Genes: Staphylococcus_sciuri_subsp_sciuri_DSM_20345__.RAST.CDS.2324 or Staphylococcus_sciuri_subsp_sciuri_DSM_20345__.RAST.CDS.2535 or Staphylococcus_sciuri_subsp_sciuri_DSM_20345__.RAST.CDS.430
   MetaNetX MNXR68334

5. Dihydroxyacetone phosphotransferase (DHAPT), EC 2.7.1.121
   glycerone + Phosphoenolpyruvate → Dihydroxyacetone phosphate + Pyruvate  (cytosol)
   Genes: Staphylococcus_sciuri_subsp_sciuri_DSM_20345__.RAST.CDS.574 or Staphylococcus_sciuri_subsp_sciuri_DSM_20345__.RAST.CDS.574 or Staphylococcus_sciuri_subsp_sciuri_DSM_20345__.RAST.CDS.575 or Staphylococcus_sciuri_subsp_sciuri_DSM_20345__.RAST.CDS.576
   MetaNetX MNXR1539

6. D-Lactate Dehydrogenase (LDH_D), EC 1.1.1.28
   D-lactate + NAD+ ⇌ H+ + NADH + Pyruvate  (cytosol)
   Genes: Staphylococcus_sciuri_subsp_sciuri_DSM_20345__.RAST.CDS.1675
   Rhea 16372; KEGG R00704; MetaNetX MNXR101037

7. pyruvate oxidase (POX), EC 1.2.2.2
   H2O + Pyruvate + Ubiquinone-8 → Acetate + CO2 + Ubiquinol-8  (cytosol)
   Genes: Staphylococcus_sciuri_subsp_sciuri_DSM_20345__.RAST.CDS.2697 or Staphylococcus_sciuri_subsp_sciuri_DSM_20345__.RAST.CDS.2697
   MetaNetX MNXR55841

8. acetate kinase (ACKr), EC 2.7.2.1
   Acetate + ATP ⇌ Acetyl phosphate + ADP  (cytosol)
   Genes: Staphylococcus_sciuri_subsp_sciuri_DSM_20345__.RAST.CDS.109
   MetaNetX MNXR390

9. acylphosphatase (2) (ACYP_2), EC 3.6.1.7
   Acetyl phosphate + H2O → Acetate + H+ + phosphate  (cytosol)
   Genes: Staphylococcus_sciuri_subsp_sciuri_DSM_20345__.RAST.CDS.2153
   MetaNetX MNXR461

10. phosphotransacetylase (PTAr), EC 2.3.1.8
   Acetyl-CoA + phosphate ⇌ Acetyl phosphate + CoA  (cytosol)
   Genes: Staphylococcus_sciuri_subsp_sciuri_DSM_20345__.RAST.CDS.857
   MetaNetX MNXR4502

11. pyruvate decarboxylase (PYRDC), EC 4.1.1.1
   H+ + Pyruvate → Acetaldehyde + CO2  (cytosol)
   Genes: Staphylococcus_sciuri_subsp_sciuri_DSM_20345__.RAST.CDS.2563
   MetaNetX MNXR4550

12. Hydroxyacylglutathione Hydrolase (GLYOX), EC 3.1.2.6
   H2O + (R)-S-lactoylglutathionate(1-) → Reduced glutathione + H+ + D-lactate  (cytosol)
   Genes: Staphylococcus_sciuri_subsp_sciuri_DSM_20345__.RAST.CDS.281
   Rhea 25248; KEGG R01736; MetaNetX MNXR100353

13. D-Lactate dehydrogenase irreversible (D_LACD), EC 1.1.2.4, 1.1.2.5
   2 Ferricytochrome c + D-lactate → 2 Ferrocytochrome C + 2 H+ + Pyruvate  (cytosol)
   Genes: Staphylococcus_sciuri_subsp_sciuri_DSM_20345__.RAST.CDS.1675
   MetaNetX MNXR68632

14. D-lactate dehydrogenase (LDH_D2), EC 1.1.2.4
   D-lactate + Ubiquinone-8 → Pyruvate + Ubiquinol-8  (cytosol)
   Genes: Staphylococcus_sciuri_subsp_sciuri_DSM_20345__.RAST.CDS.1675
   MetaNetX MNXR69308

15. Lactaldehyde Dehydrogenase (LCADi), EC 1.2.1.22
   H2O + (S)-lactaldehyde + NAD+ → 2 H+ + L-lactate + NADH  (cytosol)
   Genes: Staphylococcus_sciuri_subsp_sciuri_DSM_20345__.RAST.CDS.2301
   Rhea 14280; KEGG R01446; MetaNetX MNXR101018

16. L-Lactate dehydrogenase, irreversible (L_LACD)
   2 Ferricytochrome c + L-lactate → 2 Ferrocytochrome C + 2 H+ + Pyruvate  (cytosol)
   Genes: Staphylococcus_sciuri_subsp_sciuri_DSM_20345__.RAST.CDS.1921

17. L-Lactate dehydrogenase (ubiquinone) (L_LACD2), EC 1.1.2.3
   L-lactate + Ubiquinone-8 → Pyruvate + Ubiquinol-8  (cytosol)
   Genes: Staphylococcus_sciuri_subsp_sciuri_DSM_20345__.RAST.CDS.1921
   MetaNetX MNXR55668

18. L-Lactate dehydrogenase (menaquinone) (L_LACD3), EC 1.1.2.3
   L-lactate + Menaquinone 8 → Menaquinol 8 + Pyruvate  (cytosol)
   Genes: Staphylococcus_sciuri_subsp_sciuri_DSM_20345__.RAST.CDS.1921
   MetaNetX MNXR69304

19. Malic Enzyme (NADP) (ME2), EC 1.1.1.40
   L-malate + NADP+ → CO2 + NADPH + Pyruvate  (cytosol)
   Genes: Staphylococcus_sciuri_subsp_sciuri_DSM_20345__.RAST.CDS.121 or Staphylococcus_sciuri_subsp_sciuri_DSM_20345__.RAST.CDS.2415
   Rhea 18256; KEGG R00216; MetaNetX MNXR101443

Genes: Staphylococcus_sciuri_subsp_sciuri_DSM_20345__.RAST.CDS.522, Staphylococcus_sciuri_subsp_sciuri_DSM_20345__.RAST.CDS.2631, Staphylococcus_sciuri_subsp_sciuri_DSM_20345__.RAST.CDS.1112, Staphylococcus_sciuri_subsp_sciuri_DSM_20345__.RAST.CDS.123, Staphylococcus_sciuri_subsp_sciuri_DSM_20345__.RAST.CDS.124, Staphylococcus_sciuri_subsp_sciuri_DSM_20345__.RAST.CDS.109, Staphylococcus_sciuri_subsp_sciuri_DSM_20345__.RAST.CDS.2153, Staphylococcus_sciuri_subsp_sciuri_DSM_20345__.RAST.CDS.2143, Staphylococcus_sciuri_subsp_sciuri_DSM_20345__.RAST.CDS.2144, Staphylococcus_sciuri_subsp_sciuri_DSM_20345__.RAST.CDS.2324, Staphylococcus_sciuri_subsp_sciuri_DSM_20345__.RAST.CDS.2535, Staphylococcus_sciuri_subsp_sciuri_DSM_20345__.RAST.CDS.430, Staphylococcus_sciuri_subsp_sciuri_DSM_20345__.RAST.CDS.574, Staphylococcus_sciuri_subsp_sciuri_DSM_20345__.RAST.CDS.575, Staphylococcus_sciuri_subsp_sciuri_DSM_20345__.RAST.CDS.576, Staphylococcus_sciuri_subsp_sciuri_DSM_20345__.RAST.CDS.1675, Staphylococcus_sciuri_subsp_sciuri_DSM_20345__.RAST.CDS.281, Staphylococcus_sciuri_subsp_sciuri_DSM_20345__.RAST.CDS.2301, Staphylococcus_sciuri_subsp_sciuri_DSM_20345__.RAST.CDS.1921, Staphylococcus_sciuri_subsp_sciuri_DSM_20345__.RAST.CDS.121, Staphylococcus_sciuri_subsp_sciuri_DSM_20345__.RAST.CDS.2415, Staphylococcus_sciuri_subsp_sciuri_DSM_20345__.RAST.CDS.2697, Staphylococcus_sciuri_subsp_sciuri_DSM_20345__.RAST.CDS.857, Staphylococcus_sciuri_subsp_sciuri_DSM_20345__.RAST.CDS.2563